Metabolic pathways - Pacificitalea manganoxidans (part 7 of 8)
KEGG pathway cmag01100
Organism: Pacificitalea manganoxidans (Prokaryotes > Bacteria > Alphaproteobacteria > Pacificitalea)
Derived from the reference map by orthology, which does not show that the pathway is active here.

## Further reactions
- dCTP <=> dUTP. dCTP + H2O <=> dUTP + Ammonia (R02325, EC 3.5.4.13). Catalysed by dCTP deaminase: CBW24_06345.
- dUDP <=> dUMP. ATP + dUMP <=> ADP + dUDP (R02098, EC 2.7.4.9). Catalysed by dTMP kinase: CBW24_03255.
- (S)-5-Amino-3-oxohexanoic acid <=> L-3-Aminobutyryl-CoA. (S)-5-Amino-3-oxohexanoic acid + Acetyl-CoA <=> L-3-Aminobutyryl-CoA + Acetoacetate (R10564, EC 2.3.1.247). Catalysed by 3-keto-5-aminohexanoate cleavage enzyme: CBW24_06465.
- D-Lysine <=> 6-Amino-2-oxohexanoate. D-Lysine + 2-Oxo acid <=> 6-Amino-2-oxohexanoate + D-Amino acid (R02851, EC 2.6.1.21). Catalysed by D-alanine transaminase: CBW24_04635.
- L-Serine <=> Dehydroalanine. L-Serine <=> Dehydroalanine + H2O (R00590, EC 4.3.1.17). Catalysed by L-serine dehydratase: CBW24_07265.
- L-Serine <=> 5,10-Methylenetetrahydromethanopterin. L-Serine + 5,6,7,8-Tetrahydromethanopterin <=> 5,10-Methylenetetrahydromethanopterin + Glycine + H2O (R09099, EC 2.1.2.1). Catalysed by glycine hydroxymethyltransferase: glyA.
- N-Acetyl-D-glucosamine <=> N-Acetyl-alpha-D-glucosamine 1-phosphate. N-Acetyl-D-glucosamine + ATP <=> N-Acetyl-alpha-D-glucosamine 1-phosphate + ADP (R08968, EC 2.7.1.162, 2.7.1.-). Catalysed by N-acetylmuramate 1-kinase: CBW24_00585.
- Chitobiose <=> N-Acetyl-D-glucosamine. Chitobiose + H2O <=> 2 N-Acetyl-D-glucosamine (R00022, EC 3.2.1.52). Catalysed by beta-N-acetylhexosaminidase: CBW24_06330.
- Uroporphyrinogen I <=> Coproporphyrinogen I. Uroporphyrinogen I <=> Coproporphyrinogen I + 4 CO2 (R04972, EC 4.1.1.37). Catalysed by uroporphyrinogen decarboxylase: CBW24_02540.
- Heme <=> Heme O. Heme + H2O + trans,trans-Farnesyl diphosphate <=> Heme O + Diphosphate (R07411, EC 2.5.1.141). Catalysed by heme o synthase: CBW24_13290.
- Heme O <=> Heme A. Heme O + H2O + 2 Acceptor <=> Heme A + 2 Reduced acceptor (R07412, EC 1.17.99.9). Catalysed by heme a synthase: CBW24_10700.
- Hydroxyproline <=> L-1-Pyrroline-3-hydroxy-5-carboxylate. Hydroxyproline + NAD+ <=> L-1-Pyrroline-3-hydroxy-5-carboxylate + NADH + H+ (R03291, EC 1.5.1.2). Catalysed by pyrroline-5-carboxylate reductase: CBW24_05695, CBW24_14590.
- Hydroxyproline <=> L-1-Pyrroline-3-hydroxy-5-carboxylate. Hydroxyproline + NADP+ <=> L-1-Pyrroline-3-hydroxy-5-carboxylate + NADPH + H+ (R03293, EC 1.5.1.2). Catalysed by pyrroline-5-carboxylate reductase: CBW24_05695, CBW24_14590.
- alpha-D-Ribose 1-phosphate <=> D-Ribose 5-phosphate (R01057, EC 5.4.2.2, 5.4.2.7). Catalysed by phosphopentomutase: CBW24_02700; phosphomannomutase / phosphoglucomutase: CBW24_13375.
- UMP <=> UTP. UTP + H2O <=> UMP + Diphosphate (R00662, EC 3.6.1.9, 3.6.1.-). Catalysed by nucleoside triphosphate diphosphatase: CBW24_10470; nucleoside triphosphate pyrophosphatase: CBW24_00670, CBW24_05630.
- UMP <=> Uridine. UMP + H2O <=> Uridine + Orthophosphate (R00963, EC 3.1.3.5). Catalysed by 5'/3'-nucleotidase: CBW24_04500; 5'-nucleotidase / UDP-sugar diphosphatase: CBW24_02610.
- UMP <=> Uracil. UMP + Diphosphate <=> Uracil + 5-Phospho-alpha-D-ribose 1-diphosphate (R00966, EC 2.4.2.9). Catalysed by uracil phosphoribosyltransferase: CBW24_02690.
- Thiamin diphosphate <=> Thiamin monophosphate. Thiamin diphosphate + H2O <=> Thiamin monophosphate + Orthophosphate (R00615, EC 3.6.1.-). Catalysed by ribosome biogenesis GTPase / thiamine phosphate phosphatase: CBW24_10965.
- Thiamin diphosphate <=> Thiamin triphosphate. Thiamin diphosphate + ADP <=> Thiamin triphosphate + AMP (R11319, EC 2.7.4.3). Catalysed by adenylate kinase: CBW24_13535.
- Inositol 1-phosphate <=> myo-Inositol. Inositol 1-phosphate + H2O <=> myo-Inositol + Orthophosphate (R01185, EC 3.1.3.25). Catalysed by myo-inositol-1(or 4)-monophosphatase: CBW24_05475.
- Menaquinone <=> Menaquinol. Menaquinone + H+ + NADH <=> Menaquinol + NAD+ (R02964, EC 1.6.5.2). Catalysed by NAD(P)H dehydrogenase (quinone): CBW24_12795, CBW24_12800.
- 4-Hydroxybenzoate <=> 3,4-Dihydroxybenzoate. 4-Hydroxybenzoate + Oxygen + NADPH + H+ <=> 3,4-Dihydroxybenzoate + NADP+ + H2O (R01298, EC 1.14.13.2). Catalysed by p-hydroxybenzoate 3-monooxygenase: CBW24_00925.
- 2-Polyprenyl-6-methoxyphenol <=> 2-Polyprenyl-6-methoxy-1,4-benzoquinone. 2-Polyprenyl-6-methoxyphenol + Oxygen <=> 2-Polyprenyl-6-methoxy-1,4-benzoquinone + H2O (R08773, EC 1.14.13.-). Catalysed by 2-octaprenyl-6-methoxyphenol hydroxylase: CBW24_02805, CBW24_05035.
- 2-Polyprenyl-6-methoxy-1,4-benzoquinone <=> 2-Polyprenyl-3-methyl-6-methoxy-1,4-benzoquinone. 2-Polyprenyl-6-methoxy-1,4-benzoquinone + S-Adenosyl-L-methionine <=> 2-Polyprenyl-3-methyl-6-methoxy-1,4-benzoquinone + S-Adenosyl-L-homocysteine (R08774). Catalysed by demethylmenaquinone methyltransferase / 2-methoxy-6-polyprenyl-1,4-benzoquinol methylase: CBW24_15170.
- Links Ubiquinol and Ubiquinone. 2 Ubiquinol + Oxygen + 4 H+ <=> 2 Ubiquinone + 2 H2O + 4 H+ (R11325, EC 7.1.1.7). Catalysed by cytochrome bd ubiquinol oxidase subunit I: CBW24_05290; cytochrome bd ubiquinol oxidase subunit II: CBW24_05285.
- meso-2,6-Diaminoheptanedioate <=> UDP-N-acetylmuramoyl-L-alanyl-gamma-D-glutamyl-meso-2,6-diaminopimelate. ATP + UDP-N-acetylmuramoyl-L-alanyl-D-glutamate + meso-2,6-Diaminoheptanedioate <=> ADP + Orthophosphate + UDP-N-acetylmuramoyl-L-alanyl-gamma-D-glutamyl-meso-2,6-diaminopimelate (R02788, EC 6.3.2.13). Catalysed by UDP-N-acetylmuramoyl-L-alanyl-D-glutamate--2,6-diaminopimelate ligase: CBW24_12075.
- UDP-N-acetylmuramoyl-L-alanyl-gamma-D-glutamyl-meso-2,6-diaminopimelate <=> UDP-N-acetylmuramoyl-L-alanyl-D-glutamyl-6-carboxy-L-lysyl-D-alanyl-D-alanine. ATP + UDP-N-acetylmuramoyl-L-alanyl-gamma-D-glutamyl-meso-2,6-diaminopimelate + D-Alanyl-D-alanine <=> ADP + Orthophosphate + UDP-N-acetylmuramoyl-L-alanyl-D-glutamyl-6-carboxy-L-lysyl-D-alanyl-D-alanine (R04617, EC 6.3.2.10). Catalysed by UDP-N-acetylmuramoyl-tripeptide--D-alanyl-D-alanine ligase: CBW24_12070.
- UDP-N-acetylmuramoyl-L-alanyl-D-glutamyl-6-carboxy-L-lysyl-D-alanyl-D-alanine <=> Undecaprenyl-diphospho-N-acetylmuramoyl-L-alanyl-D-glutamyl-meso-2,6-diaminopimeloyl-D-alanyl-D-alanine. UDP-N-acetylmuramoyl-L-alanyl-D-glutamyl-6-carboxy-L-lysyl-D-alanyl-D-alanine + di-trans,poly-cis-Undecaprenyl phosphate <=> UMP + Undecaprenyl-diphospho-N-acetylmuramoyl-L-alanyl-D-glutamyl-meso-2,6-diaminopimeloyl-D-alanyl-D-alanine (R05630, EC 2.7.8.13). Catalysed by phospho-N-acetylmuramoyl-pentapeptide-transferase: CBW24_12065.
- Undecaprenyl-diphospho-N-acetylmuramoyl-L-alanyl-D-glutamyl-meso-2,6-diaminopimeloyl-D-alanyl-D-alanine <=> Undecaprenyl-diphospho-N-acetylmuramoyl-(N-acetylglucosamine)-L-alanyl-D-glutamyl-meso-2,6-diaminopimeloyl-D-alanyl-D-alanine. Undecaprenyl-diphospho-N-acetylmuramoyl-L-alanyl-D-glutamyl-meso-2,6-diaminopimeloyl-D-alanyl-D-alanine + UDP-N-acetyl-alpha-D-glucosamine <=> Undecaprenyl-diphospho-N-acetylmuramoyl-(N-acetylglucosamine)-L-alanyl-D-glutamyl-meso-2,6-diaminopimeloyl-D-alanyl-D-alanine + UDP (R05032, EC 2.4.1.227). Catalysed by UDP-N-acetylglucosamine--N-acetylmuramyl-(pentapeptide) pyrophosphoryl-undecaprenol N-acetylglucosamine transferase: CBW24_12040.
- UDP-glucose <=> D-Glucose 1-phosphate. UDP-glucose + H2O <=> UMP + D-Glucose 1-phosphate (R00287, EC 3.6.1.9). Catalysed by nucleoside triphosphate diphosphatase: CBW24_10470.
- Sucrose <=> D-Glucose + D-Fructose. Sucrose + H2O <=> D-Fructose + D-Glucose (R00801, EC 3.2.1.20). Catalysed by alpha-glucosidase: CBW24_01125, CBW24_08775.
- Sucrose <=> D-Glucose 1-phosphate. Sucrose + Orthophosphate <=> D-Fructose + D-Glucose 1-phosphate (R00803, EC 2.4.1.7). Catalysed by sucrose phosphorylase: CBW24_03105.
- UDP-glucose <=> alpha,alpha'-Trehalose 6-phosphate. UDP-glucose + alpha-D-Glucose 6-phosphate <=> UDP + alpha,alpha'-Trehalose 6-phosphate (R02737, EC 2.4.1.15). Catalysed by trehalose 6-phosphate synthase: CBW24_03345.
- alpha,alpha'-Trehalose 6-phosphate <=> alpha,alpha-Trehalose. alpha,alpha'-Trehalose 6-phosphate + H2O <=> alpha,alpha-Trehalose + Orthophosphate (R02778, EC 3.1.3.12). Catalysed by trehalose 6-phosphate phosphatase: CBW24_03350.
- Cellobiose <=> D-Glucose. Cellobiose + H2O <=> 2 D-Glucose (R00306, EC 3.2.1.21). Catalysed by beta-glucosidase: CBW24_08755.
- Cellodextrin <=> Cellobiose. Cellodextrin + (n-2) H2O <=> (n-2) D-Glucose + Cellobiose (R02887, EC 3.2.1.21). Catalysed by beta-glucosidase: CBW24_08755.
- beta-D-Glucoside <=> D-Glucose. beta-D-Glucoside + H2O <=> D-Glucose + ROH (R03527, EC 3.2.1.21). Catalysed by beta-glucosidase: CBW24_08755.
- D-Glucuronolactone <=> D-Glucarate. D-Glucuronolactone + NAD+ + 2 H2O <=> D-Glucarate + NADH + H+ (R02957, EC 1.2.1.3). Catalysed by aldehyde dehydrogenase (NAD+): CBW24_11110, CBW24_17770.
- 5-Dehydro-4-deoxy-D-glucarate <=> 2,5-Dioxopentanoate. 5-Dehydro-4-deoxy-D-glucarate <=> 2,5-Dioxopentanoate + H2O + CO2 (R02279, EC 4.2.1.41). Catalysed by 5-dehydro-4-deoxyglucarate dehydratase: CBW24_15965.
- O-Succinyl-L-homoserine <=> L-Homocysteine. O-Succinyl-L-homoserine + Hydrogen sulfide <=> L-Homocysteine + Succinate (R01288, EC 2.5.1.-). Catalysed by O-succinylhomoserine sulfhydrylase: CBW24_05195.
- Indole-3-acetaldehyde <=> Indole-3-acetate. Indole-3-acetaldehyde + NAD+ + H2O <=> Indole-3-acetate + NADH + H+ (R02678, EC 1.2.1.3). Catalysed by aldehyde dehydrogenase (NAD+): CBW24_11110, CBW24_17770.
- (Indol-3-yl)acetamide <=> Indole-3-acetate. (Indol-3-yl)acetamide + H2O <=> Indole-3-acetate + Ammonia (R03096, EC 3.5.1.4). Catalysed by amidase: CBW24_03800.
- 3-Oxoadipyl-CoA <=> 3-Oxoadipate. Succinyl-CoA + 3-Oxoadipate <=> Succinate + 3-Oxoadipyl-CoA (R02990, EC 2.8.3.6). Catalysed by 3-oxoadipate CoA-transferase, alpha subunit: CBW24_02275; 3-oxoadipate CoA-transferase, beta subunit: CBW24_02280.
- 3-Hydroxyanthranilate <=> Cinnavalininate. 2 3-Hydroxyanthranilate + 4 Oxygen <=> Cinnavalininate + 2 Superoxide + 2 Hydrogen peroxide + 2 H+ (R02670, EC 1.11.1.6). Catalysed by catalase: CBW24_08875, CBW24_09505.
- Nicotinate D-ribonucleotide <=> Nicotinate. Nicotinate D-ribonucleotide + Diphosphate + ADP + Orthophosphate <=> Nicotinate + 5-Phospho-alpha-D-ribose 1-diphosphate + ATP + H2O + H+ (R01724, EC 6.3.4.21). Catalysed by nicotinate phosphoribosyltransferase: CBW24_00875.
- Nicotinate <=> Nicotinamide. Nicotinamide + H2O <=> Nicotinate + Ammonia (R01268, EC 3.5.1.19). Catalysed by nicotinamidase/pyrazinamidase: CBW24_00880.
- Nicotinate D-ribonucleotide <=> Deamino-NAD+. Deamino-NAD+ + H2O <=> AMP + Nicotinate D-ribonucleotide (R03004, EC 3.6.1.22, 3.6.1.9). Catalysed by NAD+ diphosphatase: CBW24_14410; nucleoside triphosphate diphosphatase: CBW24_10470.
- Nicotinate D-ribonucleotide <=> Nicotinate D-ribonucleoside. Nicotinate D-ribonucleotide + H2O <=> Nicotinate D-ribonucleoside + Orthophosphate (R03346, EC 3.1.3.5). Catalysed by 5'/3'-nucleotidase: CBW24_04500; 5'-nucleotidase / UDP-sugar diphosphatase: CBW24_02610.
- Nicotinate D-ribonucleoside <=> Nicotinate. Nicotinate D-ribonucleoside + Orthophosphate <=> Nicotinate + alpha-D-Ribose 1-phosphate + H+ (R02295, EC 2.4.2.1). Catalysed by purine-nucleoside phosphorylase: CBW24_13025.
- NAD+ <=> NADP+. ATP + NAD+ <=> ADP + NADP+ (R00104, EC 2.7.1.23). Catalysed by NAD+ kinase: CBW24_02725.
- NAD+ <=> Nicotinamide. NAD+ + Histone N6-acetyl-L-lysine + H2O <=> Nicotinamide + Histone-L-lysine + O-Acetyl-ADP-ribose + H+ (R10633, EC 2.3.1.286). Catalysed by NAD-dependent protein deacetylase/lipoamidase: CBW24_02740.
- NAD+ <=> Nicotinamide. NAD+ + Protein N6-acetyl-L-lysine + H2O <=> Nicotinamide + Protein lysine + O-Acetyl-ADP-ribose + H+ (R10634, EC 2.3.1.286). Catalysed by NAD-dependent protein deacetylase/lipoamidase: CBW24_02740.
- NAD+ <=> NADP+. NADPH + NAD+ + H+ <=> NADP+ + NADH + H+ (R13176, EC 7.1.1.1). Catalysed by proton-translocating NAD(P)+ transhydrogenase subunit alpha: CBW24_06830; proton-translocating NAD(P)+ transhydrogenase subunit beta: CBW24_06835.
- dGDP <=> dGTP. dGTP + Pyruvate <=> dGDP + Phosphoenolpyruvate (R01858, EC 2.7.1.40). Catalysed by pyruvate kinase: CBW24_13245.
- dGDP <=> dGMP. ATP + dGMP <=> ADP + dGDP (R02090, EC 2.7.4.8). Catalysed by guanylate kinase: CBW24_09345.
- dCDP <=> dCMP. ATP + dCMP <=> ADP + dCDP (R01665, EC 2.7.4.25). Catalysed by CMP/dCMP kinase: CBW24_03915.
- 2-(alpha-D-Mannosyl)-3-phosphoglycerate <=> 2-O-(alpha-D-Mannosyl)-D-glycerate. 2-(alpha-D-Mannosyl)-3-phosphoglycerate + H2O <=> 2-O-(alpha-D-Mannosyl)-D-glycerate + Orthophosphate (R05790, EC 3.1.3.70). Catalysed by mannosyl-3-phosphoglycerate phosphatase: CBW24_11135.
- L-Alanine <=> Pyruvate. L-Alanine + NAD+ + H2O <=> Pyruvate + Ammonia + NADH + H+ (R00396, EC 1.4.1.1). Catalysed by alanine dehydrogenase: CBW24_15780.
- L-Alanine <=> D-Alanine (R00401, EC 5.1.1.1). Catalysed by alanine racemase: CBW24_07370.
- 2,3-Dihydroxytoluene <=> 2-Hydroxy-6-keto-2,4-heptadienoate. 2,3-Dihydroxytoluene + Oxygen <=> 2-Hydroxy-6-keto-2,4-heptadienoate (R04089, EC 1.13.11.2). Catalysed by catechol 2,3-dioxygenase: CBW24_12535.
- 4-Guanidinobutanamide <=> 4-Guanidinobutanoate. 4-Guanidinobutanamide + H2O <=> 4-Guanidinobutanoate + Ammonia (R03180, EC 3.5.1.4). Catalysed by amidase: CBW24_03800.
- D-Arginine <=> 5-Guanidino-2-oxopentanoate. D-Arginine + 2-Oxo acid <=> 5-Guanidino-2-oxopentanoate + D-Amino acid (R02924, EC 2.6.1.21). Catalysed by D-alanine transaminase: CBW24_04635.
- L-Arginine <=> 5-Guanidino-2-oxopentanoate. L-Arginine + Pyruvate <=> 5-Guanidino-2-oxopentanoate + L-Alanine (R08197, EC 2.6.1.84). Catalysed by arginine:pyruvate transaminase: CBW24_05150.
- Indole <=> L-Tryptophan. L-Serine + Indole <=> L-Tryptophan + H2O (R00674, EC 4.2.1.20). Catalysed by tryptophan synthase alpha chain: CBW24_04830; tryptophan synthase beta chain: CBW24_03990.
- 3-Dehydroshikimate <=> Shikimate. Shikimate + NAD+ <=> 3-Dehydroshikimate + NADH + H+ (R06847, EC 1.1.1.24). Catalysed by quinate/shikimate dehydrogenase (NAD+): CBW24_11500.
- Pyridoxal phosphate <=> Pyridoxamine phosphate. Pyridoxamine phosphate + H2O + Oxygen <=> Pyridoxal phosphate + Ammonia + Hydrogen peroxide (R00277, EC 1.4.3.5). Catalysed by pyridoxamine 5'-phosphate oxidase: CBW24_04520.
- D-Glucono-1,5-lactone <=> D-Glucose. D-Glucose + Ubiquinone <=> D-Glucono-1,5-lactone + Ubiquinol (R06620, EC 1.1.5.2). Catalysed by quinoprotein glucose dehydrogenase: CBW24_09310.
- D-Gluconic acid <=> 6-Phospho-D-gluconate. ATP + D-Gluconic acid <=> ADP + 6-Phospho-D-gluconate (R01737, EC 2.7.1.12). Catalysed by gluconokinase: CBW24_09330.
- O-Phospho-L-serine <=> L-Cysteine. O-Phospho-L-serine + Hydrogen sulfide <=> L-Cysteine + Orthophosphate (R07274, EC 2.5.1.47). Catalysed by cysteine synthase: CBW24_09545.
- Thiamine <=> 5-(2-Hydroxyethyl)-4-methylthiazole + 4-Amino-5-hydroxymethyl-2-methylpyrimidine. Thiamine + H2O <=> 4-Amino-5-hydroxymethyl-2-methylpyrimidine + 5-(2-Hydroxyethyl)-4-methylthiazole + H+ (R02133, EC 3.5.99.2). Catalysed by thiaminase (transcriptional activator TenA): CBW24_11830.
- 4-Amino-5-aminomethyl-2-methylpyrimidine <=> 4-Amino-5-hydroxymethyl-2-methylpyrimidine. 4-Amino-5-aminomethyl-2-methylpyrimidine + H2O <=> 4-Amino-5-hydroxymethyl-2-methylpyrimidine + Ammonia (R09993, EC 3.5.99.2). Catalysed by thiaminase (transcriptional activator TenA): CBW24_11830.
- Thymine <=> Thymidine. Thymidine + Orthophosphate <=> Thymine + 2-Deoxy-D-ribose 1-phosphate (R01570, EC 2.4.2.4). Catalysed by thymidine phosphorylase: CBW24_02705, CBW24_15760.
- Thymidine <=> dTMP. ATP + Thymidine <=> ADP + dTMP (R01567, EC 2.7.1.21). Catalysed by thymidine kinase: CBW24_00215.
- dTTP <=> dTMP. dTTP + H2O <=> dTMP + Diphosphate (R11323, EC 3.6.1.9, 3.6.1.-). Catalysed by nucleoside triphosphate diphosphatase: CBW24_10470; nucleoside triphosphate pyrophosphatase: CBW24_00670, CBW24_05630.
- Thymidine <=> dTMP. dTMP + H2O <=> Thymidine + Orthophosphate (R01569, EC 3.1.3.5, 3.1.3.89). Catalysed by 5'/3'-nucleotidase: CBW24_04500; 5'-nucleotidase: CBW24_01795; 5'-nucleotidase / UDP-sugar diphosphatase: CBW24_02610.
- 3-Hydroxypimeloyl-CoA <=> 3-Oxopimeloyl-CoA. 3-Hydroxypimeloyl-CoA + NAD+ <=> 3-Oxopimeloyl-CoA + NADH + H+ (R05305, EC 1.1.1.35). Catalysed by 3-hydroxyacyl-CoA dehydrogenase / enoyl-CoA hydratase / 3-hydroxybutyryl-CoA epimerase: CBW24_02670; 3-hydroxyacyl-CoA dehydrogenase: CBW24_09975.
- Biotin <=> Biotinyl-5'-AMP. ATP + Biotin <=> Diphosphate + Biotinyl-5'-AMP (R01074, EC 6.3.4.15). Catalysed by BirA family transcriptional regulator, biotin operon repressor / biotin---[acetyl-CoA-carboxylase] ligase: CBW24_06630.
- Biotinyl-5'-AMP <=> Holo-[carboxylase]. Biotinyl-5'-AMP + Apo-[carboxylase] <=> AMP + Holo-[carboxylase] (R05145, EC 6.3.4.15). Catalysed by BirA family transcriptional regulator, biotin operon repressor / biotin---[acetyl-CoA-carboxylase] ligase: CBW24_06630.
- (S)-Ureidoglycolate <=> Urea. (S)-Ureidoglycolate <=> Glyoxylate + Urea (R00776, EC 4.3.2.3). Catalysed by ureidoglycolate lyase: CBW24_06905.
- Urea-1-carboxylate <=> CO2. Urea-1-carboxylate + H2O <=> 2 CO2 + 2 Ammonia (R00005, EC 3.5.1.54). Catalysed by allophanate hydrolase: CBW24_11040.
- Urea <=> HCO3-. Urea + 2 H2O <=> HCO3- + 2 Ammonia (R13420, EC 3.5.1.5). Catalysed by urease subunit alpha: CBW24_05155; urease subunit beta: CBW24_09170; urease subunit gamma: CBW24_09175.
- HCO3- <=> CO2. HCO3- + H+ <=> CO2 + H2O (R10092, EC 4.2.1.1). Catalysed by carbonic anhydrase: CBW24_15040.
- Maltose <=> D-Glucose. Maltose + H2O <=> 2 D-Glucose (R00028, EC 3.2.1.20). Catalysed by alpha-glucosidase: CBW24_01125, CBW24_08775.
- S-Adenosyl-L-homocysteine <=> S-Inosyl-L-homocysteine. S-Adenosyl-L-homocysteine + H2O <=> S-Inosyl-L-homocysteine + Ammonia (R00193, EC 3.5.4.28). Catalysed by 5-methylthioadenosine/S-adenosylhomocysteine deaminase: CBW24_02360.
- 4a-Hydroxytetrahydrobiopterin <=> Dihydrobiopterin. 4a-Hydroxytetrahydrobiopterin <=> Dihydrobiopterin + H2O (R04734, EC 4.2.1.96). Catalysed by 4a-hydroxytetrahydrobiopterin dehydratase: CBW24_00205.
- L-Ornithine <=> L-Proline. L-Ornithine <=> L-Proline + Ammonia (R00671, EC 4.3.1.12). Catalysed by ornithine cyclodeaminase: CBW24_15765.
- Naringenin <=> Naringenin 7-O-beta-D-glucoside. Naringenin 7-O-beta-D-glucoside + H2O <=> Naringenin + beta-D-Glucose (R13081, EC 3.2.1.21). Catalysed by beta-glucosidase: CBW24_08755.
- (S)-3-Sulfolactate <=> 3-Sulfopyruvate. (S)-3-Sulfolactate + NAD+ <=> 3-Sulfopyruvate + NADH + H+ (R05693, EC 1.1.1.310). Catalysed by (S)-sulfolactate dehydrogenase: CBW24_05860.
- (2R)-3-Sulfolactate <=> 3-Sulfopyruvate. (2R)-3-Sulfolactate + NADP+ <=> 3-Sulfopyruvate + NADPH + H+ (R07137, EC 1.1.1.338). Catalysed by (2R)-3-sulfolactate dehydrogenase (NADP+): CBW24_05865.
- (2R)-3-Sulfolactate <=> Pyruvate. (2R)-3-Sulfolactate <=> Pyruvate + HSO3- (R07633, EC 4.4.1.24). Catalysed by (2R)-sulfolactate sulfo-lyase subunit alpha: CBW24_05850; (2R)-sulfolactate sulfo-lyase subunit beta: CBW24_05855.
- (S)-4-Hydroxymandelonitrile <=> Dhurrin. Dhurrin + H2O <=> (S)-4-Hydroxymandelonitrile + beta-D-Glucose (R10035, EC 3.2.1.21). Catalysed by beta-glucosidase: CBW24_08755.
- Galactosylceramide <=> Sulfatide. Sulfatide + H2O <=> Galactosylceramide + Sulfate (R04856, EC 3.1.6.1). Catalysed by arylsulfatase: CBW24_06020.
- S-(Hydroxymethyl)glutathione <=> S-Formylglutathione. S-(Hydroxymethyl)glutathione + NAD+ <=> S-Formylglutathione + NADH + H+ (R06983, EC 1.1.1.284). Catalysed by S-(hydroxymethyl)glutathione dehydrogenase / alcohol dehydrogenase: CBW24_15120.
- S-Formylglutathione <=> Formate. S-Formylglutathione + H2O <=> Formate + Glutathione (R00527, EC 3.1.2.12). Catalysed by S-formylglutathione hydrolase: CBW24_15095.
- D-Galactaro-1,4-lactone <=> 5-Dehydro-4-deoxy-D-glucarate (R10847, EC 5.5.1.27). Catalysed by D-galactarolactone cycloisomerase: CBW24_05885.
- Molybdoenzyme molybdenum cofactor <=> Guanylyl molybdenum cofactor. Molybdoenzyme molybdenum cofactor + GTP <=> Guanylyl molybdenum cofactor + Diphosphate (R11581, EC 2.7.7.77). Catalysed by molybdenum cofactor guanylyltransferase: CBW24_01250.
- Molybdoenzyme molybdenum cofactor <=> Cytidylyl molybdenum cofactor. Molybdoenzyme molybdenum cofactor + CTP <=> Cytidylyl molybdenum cofactor + Diphosphate (R11582, EC 2.7.7.76). Catalysed by molybdenum cofactor cytidylyltransferase: CBW24_08125, CBW24_10710.
- 5-Oxoproline <=> L-Glutamate. ATP + 5-Oxoproline + 2 H2O <=> ADP + Orthophosphate + L-Glutamate (R00251, EC 3.5.2.9). Catalysed by 5-oxoprolinase (ATP-hydrolysing) subunit A: CBW24_04700, CBW24_07080; 5-oxoprolinase (ATP-hydrolysing) subunit B: CBW24_07065; 5-oxoprolinase (ATP-hydrolysing) subunit C: CBW24_01615, CBW24_07070.
- Propanoate <=> Propanoyl-CoA. ATP + Propanoate + CoA <=> ADP + Orthophosphate + Propanoyl-CoA (R00920, EC 6.2.1.13). Catalysed by acetate---CoA ligase (ADP-forming): CBW24_16150.
- Propanoate <=> Propanoyl-CoA. ATP + Propanoate + CoA <=> AMP + Diphosphate + Propanoyl-CoA (R00925, EC 6.2.1.1, 6.2.1.17). Catalysed by acetyl-CoA synthetase: CBW24_10855; propionyl-CoA synthetase: prpE (CBW24_02780).
- D-Tagatose 1,6-bisphosphate <=> D-Glyceraldehyde 3-phosphate. D-Tagatose 1,6-bisphosphate <=> Glycerone phosphate + D-Glyceraldehyde 3-phosphate (R01069, EC 4.1.2.40). Catalysed by tagatose 1,6-diphosphate aldolase: CBW24_05825.
- myo-Inositol 4-phosphate <=> myo-Inositol. myo-Inositol 4-phosphate + H2O <=> myo-Inositol + Orthophosphate (R01186, EC 3.1.3.25). Catalysed by myo-inositol-1(or 4)-monophosphatase: CBW24_05475.
- 4-Aminobutyraldehyde <=> 4-Aminobutanoate. 4-Aminobutyraldehyde + NADP+ + H2O <=> 4-Aminobutanoate + NADPH + H+ (R01986, EC 1.2.1.3). Catalysed by aldehyde dehydrogenase (NAD+): CBW24_11110, CBW24_17770.
- 4-Aminobutyraldehyde <=> 4-Aminobutanoate. 4-Aminobutyraldehyde + NAD+ + H2O <=> 4-Aminobutanoate + NADH + H+ (R02549, EC 1.2.1.3). Catalysed by aldehyde dehydrogenase (NAD+): CBW24_11110, CBW24_17770.
- Agmatine <=> N1-[(S)-3-amino-3-carboxypropyl]agmatine. N1-[(S)-3-amino-3-carboxypropyl]agmatine + NADP+ + H2O <=> Agmatine + L-Aspartate 4-semialdehyde + NADPH + H+ (R13291, EC 1.5.1.55). Catalysed by carboxyaminopropylagmatine dehydrogenase: CBW24_14780.
- N1-[(S)-3-amino-3-carboxypropyl]agmatine <=> N1-(3-Aminopropyl)agmatine. N1-[(S)-3-amino-3-carboxypropyl]agmatine <=> N1-(3-Aminopropyl)agmatine + CO2 (R13284, EC 4.1.1.127). Catalysed by carboxyaminopropylagmatine decarboxylase: CBW24_14775.
- N1-(3-Aminopropyl)agmatine <=> Spermidine. N1-(3-Aminopropyl)agmatine + H2O <=> Spermidine + Urea (R10347, EC 3.5.3.24). Catalysed by N1-aminopropylagmatine ureohydrolase: CBW24_14770.
- 3,4-Dihydroxymandelaldehyde <=> 3,4-Dihydroxyphenylethyleneglycol. 3,4-Dihydroxyphenylethyleneglycol + NAD+ <=> 3,4-Dihydroxymandelaldehyde + NADH + H+ (R04880, EC 1.1.1.1). Catalysed by S-(hydroxymethyl)glutathione dehydrogenase / alcohol dehydrogenase: CBW24_15120; alcohol dehydrogenase, propanol-preferring: CBW24_06455.
- Creatinine <=> Creatine. Creatinine + H2O <=> Creatine (R01884, EC 3.5.2.10). Catalysed by creatinine amidohydrolase: CBW24_12785, CBW24_17830.
- Creatinine <=> N-Methylhydantoin. Creatinine + H2O <=> N-Methylhydantoin + Ammonia (R02922, EC 3.5.4.21). Catalysed by cytosine/creatinine deaminase: CBW24_12810.
- N-Methylhydantoin <=> N-Carbamoylsarcosine. ATP + N-Methylhydantoin + 2 H2O <=> ADP + Orthophosphate + N-Carbamoylsarcosine (R03187, EC 3.5.2.14). Catalysed by N-methylhydantoinase A: CBW24_09690; N-methylhydantoinase B: CBW24_09695.
- L-Glutamate 5-semialdehyde <=> L-Glutamate. L-Glutamate 5-semialdehyde + NAD+ + H2O <=> L-Glutamate + NADH + H+ (R00245, EC 1.2.1.88). Catalysed by RHH-type transcriptional regulator, proline utilization regulon repressor / proline dehydrogenase / delta 1-pyrroline-5-carboxylate dehydrogenase: CBW24_02165.
- 3'-Phosphoadenylyl sulfate <=> Adenylyl sulfate. 3'-Phosphoadenylyl sulfate + H2O <=> Adenylyl sulfate + Orthophosphate (R00508, EC 3.1.3.7). Catalysed by 3'(2'), 5'-bisphosphate nucleotidase: CBW24_14860.
- Parapyruvate <=> Pyruvate. Parapyruvate <=> 2 Pyruvate (R00008, EC 4.1.3.17). Catalysed by 4-hydroxy-4-methyl-2-oxoglutarate aldolase: CBW24_02305.
- sn-Glycerol 3-phosphate <=> Glycerone phosphate. sn-Glycerol 3-phosphate + NAD+ <=> Glycerone phosphate + NADH + H+ (R00842, EC 1.1.1.94). Catalysed by glycerol-3-phosphate dehydrogenase (NAD(P)+): CBW24_01760, CBW24_03080.
- sn-Glycerol 3-phosphate <=> Glycerone phosphate. sn-Glycerol 3-phosphate + NADP+ <=> Glycerone phosphate + NADPH + H+ (R00844, EC 1.1.1.94). Catalysed by glycerol-3-phosphate dehydrogenase (NAD(P)+): CBW24_01760, CBW24_03080.
- sn-Glycerol 3-phosphate <=> Glycerol. ATP + Glycerol <=> ADP + sn-Glycerol 3-phosphate (R00847, EC 2.7.1.30). Catalysed by glycerol kinase: CBW24_12660.
- sn-Glycerol 3-phosphate <=> Glycerone phosphate. sn-Glycerol 3-phosphate + FAD <=> Glycerone phosphate + FADH2 (R00848, EC 1.1.5.3). Catalysed by glycerol-3-phosphate dehydrogenase: CBW24_14705.
- sn-Glycerol 3-phosphate <=> 1-Acyl-sn-glycerol 3-phosphate. Acyl phosphate + sn-Glycerol 3-phosphate <=> 1-Acyl-sn-glycerol 3-phosphate + Orthophosphate (R12241, EC 2.3.1.275). Catalysed by acyl phosphate:glycerol-3-phosphate acyltransferase: CBW24_13875.
- CDP-diacylglycerol <=> Phosphatidylglycerophosphate. CDP-diacylglycerol + sn-Glycerol 3-phosphate <=> CMP + Phosphatidylglycerophosphate (R01801, EC 2.7.8.5). Catalysed by CDP-diacylglycerol---glycerol-3-phosphate 3-phosphatidyltransferase: CBW24_14360.
- Phosphatidylglycerophosphate <=> Phosphatidylglycerol. Phosphatidylglycerophosphate + H2O <=> Phosphatidylglycerol + Orthophosphate (R02029, EC 3.1.3.27). Catalysed by phosphatidylglycerophosphatase A: CBW24_10600.
- D-Glucose 6-phosphate <=> D-Glucose. ATP + D-Glucose <=> ADP + D-Glucose 6-phosphate (R00299, EC 2.7.1.2). Catalysed by glucokinase: CBW24_08750.
- D-Glucose 6-phosphate <=> D-Fructose 6-phosphate (R00771, EC 5.3.1.9). Catalysed by glucose-6-phosphate isomerase: CBW24_11280.
- D-Ornithine <=> 5-Amino-2-oxopentanoic acid. D-Ornithine + 2-Oxo acid <=> 5-Amino-2-oxopentanoic acid + D-Amino acid (R02459, EC 2.6.1.21). Catalysed by D-alanine transaminase: CBW24_04635.
- Glutathione <=> Cys-Gly. Glutathione + H2O <=> Cys-Gly + L-Glutamate (R00494, EC 3.4.19.13). Catalysed by gamma-glutamyltranspeptidase / glutathione hydrolase: CBW24_12160, CBW24_12655.
- Cys-Gly <=> Glycine + L-Cysteine. Cys-Gly + H2O <=> L-Cysteine + Glycine (R00899, EC 3.4.11.1, 3.4.11.2). Catalysed by leucyl aminopeptidase: CBW24_09835, CBW24_15030; aminopeptidase N: CBW24_06805.
- Glutathione <=> (5-L-Glutamyl)-L-amino acid. Glutathione + L-Amino acid <=> Cys-Gly + (5-L-Glutamyl)-L-amino acid (R01262, EC 2.3.2.2). Catalysed by gamma-glutamyltranspeptidase / glutathione hydrolase: CBW24_12160, CBW24_12655.
- Glutathione <=> R-S-Glutathione. RX + Glutathione <=> Halide + R-S-Glutathione (R03522, EC 2.5.1.18). Catalysed by glutathione S-transferase: CBW24_00780, CBW24_02660, CBW24_05755, CBW24_14270, CBW24_17140.
- R-S-Glutathione <=> R-S-Cysteinylglycine. R-S-Glutathione + H2O <=> R-S-Cysteinylglycine + L-Glutamate (R03916, EC 2.3.2.2). Catalysed by gamma-glutamyltranspeptidase / glutathione hydrolase: CBW24_12160, CBW24_12655.
- R-S-Cysteinylglycine <=> S-Substituted L-cysteine. R-S-Cysteinylglycine + H2O <=> S-Substituted L-cysteine + Glycine (R04951, EC 3.4.11.1, 3.4.11.2). Catalysed by leucyl aminopeptidase: CBW24_09835, CBW24_15030; aminopeptidase N: CBW24_06805.
- Glutathione disulfide <=> Glutathione. 2 Glutathione + NADP+ <=> Glutathione disulfide + NADPH + H+ (R00115, EC 1.8.1.7). Catalysed by glutathione reductase (NADPH): CBW24_05300.
- Glutathione <=> 5-Oxoproline + Cys-Gly. Glutathione <=> Cys-Gly + 5-Oxoproline (R11861, EC 4.3.2.7). Catalysed by glutathione-specific gamma-glutamylcyclotransferase: CBW24_13185.
- Glutathione disulfide <=> Glutathione. 2 Glutathione + ROOH <=> Glutathione disulfide + H2O + ROH (R12578, EC 1.11.1.27). Catalysed by glutaredoxin/glutathione-dependent peroxiredoxin: CBW24_00790.
- Peptide <=> L-Proline. Peptide + H2O <=> L-Proline + Peptide (R00135, EC 3.4.11.5). Catalysed by proline iminopeptidase: CBW24_13960.
- (R)-Malate <=> Pyruvate. (R)-Malate + NAD+ <=> Pyruvate + CO2 + NADH + H+ (R00215, EC 1.1.1.83). Catalysed by tartrate dehydrogenase/decarboxylase / D-malate dehydrogenase: CBW24_15445.
